# Cyanoamino acid metabolism - Dolichospermum sp. DET69
KEGG pathway dot00460
Organism: Dolichospermum sp. DET69 (Prokaryotes > Bacteria > Cyanobacteriota > Dolichospermum)
Derived from the reference map by orthology, which does not show that the pathway is active here.
Only part of this genome's gene assignments is listed here.
Class: Metabolism > Metabolism of other amino acids

## Reactions
* 3-Cyano-L-alanine => gamma-Glutamyl-beta-cyanoalanine. 3-Cyano-L-alanine + L-Glutamate <=> gamma-Glutamyl-beta-cyanoalanine + H2O (R03970, EC 2.3.2.2). Catalysed by gamma-glutamyltranspeptidase / glutathione hydrolase: ggt (EZY12_17070).
* 3-Aminopropiononitrile => gamma-Glutamyl-beta-aminopropiononitrile. 3-Aminopropiononitrile + L-Glutamate <=> gamma-Glutamyl-beta-aminopropiononitrile + H2O (R03971, EC 2.3.2.2). Catalysed by gamma-glutamyltranspeptidase / glutathione hydrolase: ggt.
